Cardiolipin Biosynthesis CL(20:4(5Z,8Z,11Z,14Z)/18:2(9Z,12Z)/22:6(4Z,7Z,10Z,13Z,16Z,19Z)/20:4(5Z,8Z,11Z,14Z)) (SMP0079890, PW080906)

Organism: Bos taurus
Category: Metabolic

Summary:
Cardiolipin (CL) is an important component of the inner mitochondrial membrane where it constitutes about 20% of the total lipid composition. It is essential for the optimal function of numerous enzymes that are involved in mitochondrial energy metabolism. (Wikipedia) Cardiolipin biosynthesis occurs mainly in the mitochondria, but there also exists an alternative synthesis route for CDP-diacylglycerol that takes place in the endoplasmic reticulum. This second route may supplement this pathway. All membrane-localized enzymes are coloured dark green in the image. First, dihydroxyacetone phosphate (or glycerone phosphate) from glycolysis is used by the cytosolic enzyme glycerol-3-phosphate dehydrogenase [NAD(+)] to synthesize sn-glycerol 3-phosphate. Second, the mitochondrial outer membrane enzyme glycerol-3-phosphate acyltransferase esterifies an acyl-group to the sn-1 position of sn-glycerol 3-phosphate to form 1-acyl-sn-glycerol 3-phosphate (lysophosphatidic acid or LPA). Third, the enzyme 1-acyl-sn-glycerol-3-phosphate acyltransferase converts LPA into phosphatidic acid (PA or 1,2-diacyl-sn-glycerol 3-phosphate) by esterifying an acyl-group to the sn-2 position of the glycerol backbone. PA is then transferred to the inner mitochondrial membrane to continue cardiolipin synthesis. Fourth, magnesium-dependent phosphatidate cytidylyltransferase catalyzes the conversion of PA into CDP-diacylglycerol. Fifth, CDP-diacylglycerol--glycerol-3-phosphate 3-phosphatidyltransferase synthesizes phosphatidylglycerophosphate (PGP). Sixth, phosphatidylglycerophosphatase and protein-tyrosine phosphatase dephosphorylates PGP to form phosphatidylglycerol (PG). Last, cardiolipin synthase catalyzes the synthesis of cardiolipin by transferring a phosphatidyl group from a second CDP-diacylglycerol to PG. It requires a divalent metal cation cofactor.

Reactions and transport:
1. NADH + Dihydroxyacetone phosphate + Hydrogen Ion => NAD + Glycerol 3-phosphate; catalysed by Glycerol-3-phosphate dehydrogenase [NAD(+)], cytoplasmic (GPD1)
2. Arachidonyl-CoA + Glycerol 3-phosphate => Coenzyme A + LPA(20:4(5Z,8Z,11Z,14Z)/0:0); catalysed by Dihydroxyacetone phosphate acyltransferase (GNPAT)
3. Linoleoyl-CoA + LPA(20:4(5Z,8Z,11Z,14Z)/0:0) => PA(20:4(5Z,8Z,11Z,14Z)/18:2(9Z,12Z)) + Coenzyme A; catalysed by 1-acyl-sn-glycerol-3-phosphate acyltransferase delta (AGPAT4)
4. Transport: PA(20:4(5Z,8Z,11Z,14Z)/18:2(9Z,12Z)) [Mitochondrial Outer Membrane] => PA(20:4(5Z,8Z,11Z,14Z)/18:2(9Z,12Z)) [Mitochondrial Inner Membrane]
5. PA(20:4(5Z,8Z,11Z,14Z)/18:2(9Z,12Z)) + Cytidine triphosphate => CDP-DG(20:4(5Z,8Z,11Z,14Z)/18:2(9Z,12Z)) + Pyrophosphate; catalysed by Phosphatidate cytidylyltransferase 2 (CDS2); EC 2.7.7.41
6. CDP-DG(20:4(5Z,8Z,11Z,14Z)/18:2(9Z,12Z)) + Glycerol 3-phosphate => Cytidine monophosphate + PGP(20:4(5Z,8Z,11Z,14Z)/18:2(9Z,12Z)); catalysed by CDP-diacylglycerol--glycerol-3-phosphate 3-phosphatidyltransferase, mitochondrial (PGS1); EC 2.7.8.5
7. Water + PGP(20:4(5Z,8Z,11Z,14Z)/18:2(9Z,12Z)) => PG(20:4(5Z,8Z,11Z,14Z)/18:2(9Z,12Z)) + Phosphate; catalysed by Protein tyrosine phosphatase, mitochondrial 1 (PTPMT1)
8. PG(20:4(5Z,8Z,11Z,14Z)/18:2(9Z,12Z)) + CDP-DG(22:6(4Z,7Z,10Z,13Z,16Z,19Z)/20:4(5Z,8Z,11Z,14Z)) => CL(20:4(5Z,8Z,11Z,14Z)/18:2(9Z,12Z)/22:6(4Z,7Z,10Z,13Z,16Z,19Z)/20:4(5Z,8Z,11Z,14Z)) + Cytidine monophosphate; catalysed by CRLS1 protein (CRLS1)

Linked pathways:
Glycolysis via Dihydroxyacetone phosphate

Proteins:
Glycerol-3-phosphate dehydrogenase [NAD(+)], cytoplasmic (GPD1, Q5EA88); Phosphatidate cytidylyltransferase 2 (CDS2, A0JNC1); Dihydroxyacetone phosphate acyltransferase (GNPAT, A4IF87); CDP-diacylglycerol--glycerol-3-phosphate 3-phosphatidyltransferase, mitochondrial (PGS1, Q2KJ28); CRLS1 protein (CRLS1, A5PJS7); Protein tyrosine phosphatase, mitochondrial 1 (PTPMT1, Q2NKZ7); 1-acyl-sn-glycerol-3-phosphate acyltransferase delta (AGPAT4, Q5E9R2)

Metabolites:
Arachidonyl-CoA; CDP-DG(20:4(5Z,8Z,11Z,14Z)/18:2(9Z,12Z)); CDP-DG(22:6(4Z,7Z,10Z,13Z,16Z,19Z)/20:4(5Z,8Z,11Z,14Z)); CL(20:4(5Z,8Z,11Z,14Z)/18:2(9Z,12Z)/22:6(4Z,7Z,10Z,13Z,16Z,19Z)/20:4(5Z,8Z,11Z,14Z)); Coenzyme A; Cytidine monophosphate; Cytidine triphosphate; Dihydroxyacetone phosphate; Glycerol 3-phosphate; Hydrogen Ion; LPA(20:4(5Z,8Z,11Z,14Z)/0:0); Linoleoyl-CoA; NAD; NADH; PA(20:4(5Z,8Z,11Z,14Z)/18:2(9Z,12Z)); PG(20:4(5Z,8Z,11Z,14Z)/18:2(9Z,12Z)); PGP(20:4(5Z,8Z,11Z,14Z)/18:2(9Z,12Z)); Phosphate; Pyrophosphate; Water